A KEGG organism pathway
Organism: Mucilaginibacter sp. KACC 22773 (Prokaryotes > Bacteria > Bacteroidota > Mucilaginibacter)
The steps and any description are KEGG's general ones. This genome's genes are matched to them by orthology.
Only part of this genome's gene assignments is listed here.

Reactions
Acetyl-CoA => Malonyl-CoA. ATP + Acetyl-CoA + HCO3- <=> ADP + Orthophosphate + Malonyl-CoA (R00742, EC 6.4.1.2). Catalysed by acetyl-CoA carboxylase, biotin carboxylase subunit: accC (PQ469_30985); acetyl-CoA carboxylase carboxyl transferase subunit beta: accD (PQ469_13170).

This pathway is Fatty acid metabolism - Mucilaginibacter sp. KACC 22773.
KEGG pathway muk01212
Class: Pathway map
